Pathway: Sulfur cycle - Kocuria flava
KEGG pathway kfv01320
Organism: Kocuria flava (Prokaryotes > Bacteria > Actinomycetota > Kocuria)
Derived from the reference map by orthology, which does not show that the pathway is active here.
Class: Pathway map

Assimilatory sulfate reduction, sulfate => H2S (module M00176, partly present)
(1) Sulfate => Adenylyl sulfate. ATP + Sulfate <=> Diphosphate + Adenylyl sulfate (R00529, EC 2.7.7.4). Catalysed by sulfate adenylyltransferase subunit 1: AS188_01515; sulfate adenylyltransferase subunit 2: AS188_01520.
(2) Adenylyl sulfate => 3'-Phosphoadenylyl sulfate. Reaction R00509. No gene is listed for this step.
(3) 3'-Phosphoadenylyl sulfate => Sulfite. Thioredoxin + 3'-Phosphoadenylyl sulfate <=> Thioredoxin disulfide + Sulfite + Adenosine 3',5'-bisphosphate (R02021, EC 1.8.4.8). Catalysed by phosphoadenosine phosphosulfate reductase: AS188_01525.
(4) Sulfite => Hydrogen sulfide. Hydrogen sulfide + 6 Oxidized ferredoxin + 3 H2O <=> Sulfite + 6 Reduced ferredoxin + 6 H+ (R00859, EC 1.8.7.1). Catalysed by sulfite reductase (ferredoxin): AS188_01530.

Further reactions
* Hydrogen sulfide => L-Cysteine. O-Acetyl-L-serine + Hydrogen sulfide <=> L-Cysteine + Acetate (R00897, EC 2.5.1.47). Catalysed by cysteine synthase: AS188_12100.

Modules complete in this genome
* Cysteine biosynthesis, serine => cysteine (M00021)
